# Pentose phosphate pathway - Cupriavidus sp. EM10
KEGG pathway cupe00030
Organism: Cupriavidus sp. EM10 (Prokaryotes > Bacteria > Betaproteobacteria > Cupriavidus)
Derived from the reference map by orthology, which does not show that the pathway is active here.
Only part of this genome's gene assignments is listed here.
Class: Metabolism > Carbohydrate metabolism

The pentose phosphate pathway is a process of glucose turnover that produces NADPH as reducing equivalents and pentoses as essential parts of nucleotides. There are two different phases in the pathway. One is irreversible oxidative phase in which glucose-6P is converted to ribulose-5P by oxidative decarboxylation, and NADPH is generated. The other is reversible non-oxidative phase in which phosphorylated sugars are interconverted to generate xylulose-5P, ribulose-5P, and ribose-5P. Phosphoribosyl pyrophosphate (PRPP) formed from ribose-5P is an activated compound used in the biosynthesis of histidine and purine/pyrimidine nucleotides. This pathway map also shows the Entner-Doudoroff pathway where 6-P-gluconate is dehydrated and then cleaved into pyruvate and glyceraldehyde-3P.

Pentose phosphate pathway, non-oxidative phase, fructose-6P => ribose-5P (module M00007, complete in this genome)
(1) D-Fructose 6-phosphate + D-Glyceraldehyde 3-phosphate <=> D-Erythrose 4-phosphate + D-Xylulose 5-phosphate (R01067, EC 2.2.1.1). Catalysed by transketolase: tkt (KLP38_14295).
(2) D-Erythrose 4-phosphate + D-Fructose 6-phosphate <=> Sedoheptulose 7-phosphate + D-Glyceraldehyde 3-phosphate. Sedoheptulose 7-phosphate + D-Glyceraldehyde 3-phosphate <=> D-Erythrose 4-phosphate + D-Fructose 6-phosphate (R08575, EC 2.2.1.2). Catalysed by transaldolase: tal (KLP38_10140).
(3) Sedoheptulose 7-phosphate + D-Glyceraldehyde 3-phosphate <=> D-Ribose 5-phosphate + D-Xylulose 5-phosphate (R01641, EC 2.2.1.1). Catalysed by transketolase: tkt.
(4) D-Xylulose 5-phosphate <=> D-Ribulose 5-phosphate. D-Ribulose 5-phosphate <=> D-Xylulose 5-phosphate (R01529, EC 5.1.3.1). Catalysed by ribulose-phosphate 3-epimerase: rpe (KLP38_14995).
(5) D-Ribulose 5-phosphate <=> D-Ribose 5-phosphate. D-Ribose 5-phosphate <=> D-Ribulose 5-phosphate (R01056, EC 5.3.1.6). Catalysed by ribose 5-phosphate isomerase A: rpiA (KLP38_10135).

Pentose phosphate pathway (Pentose phosphate cycle) (module M00004, partly present)
(1) beta-D-Glucose 6-phosphate => D-Glucono-1,5-lactone 6-phosphate. beta-D-Glucose 6-phosphate + NADP+ <=> D-Glucono-1,5-lactone 6-phosphate + NADPH + H+ (R02736, EC 1.1.1.363, 1.1.1.49). Catalysed by glucose-6-phosphate 1-dehydrogenase: zwf (KLP38_22650). Alternatively: beta-D-Glucose 6-phosphate + NAD+ <=> D-Glucono-1,5-lactone 6-phosphate + NADH + H+ (R10907, EC 1.1.1.363). Catalysed by glucose-6-phosphate 1-dehydrogenase: zwf.
(2) D-Glucono-1,5-lactone 6-phosphate => 6-Phospho-D-gluconate. Reaction R02035.
(3) 6-Phospho-D-gluconate => D-Ribulose 5-phosphate. Reaction R01528 or R10221.
(4) D-Ribulose 5-phosphate <=> D-Xylulose 5-phosphate. Reaction R01529 (rpe), as in step 4 of module M00007.
(5) From the product of step 3: D-Ribulose 5-phosphate <=> D-Ribose 5-phosphate. Reaction R01056 (rpiA), as in step 5 of module M00007.
(6) D-Ribose 5-phosphate + D-Xylulose 5-phosphate <=> Sedoheptulose 7-phosphate + D-Glyceraldehyde 3-phosphate. Reaction R01641 (tkt), as in step 3 of module M00007.
(7) Sedoheptulose 7-phosphate + D-Glyceraldehyde 3-phosphate <=> D-Erythrose 4-phosphate + D-Fructose 6-phosphate. Reaction R08575 (tal), as in step 2 of module M00007.
(8) D-Erythrose 4-phosphate + D-Xylulose 5-phosphate <=> D-Fructose 6-phosphate + D-Glyceraldehyde 3-phosphate. Reaction R01067 (tkt), as in step 1 of module M00007.
(9) D-Fructose 6-phosphate <=> alpha-D-Glucose 6-phosphate. Reaction R13199.
(10) alpha-D-Glucose 6-phosphate <=> beta-D-Glucose 6-phosphate. Reaction R02739.

Further reactions
D-Fructose 1,6-bisphosphate <=> D-Glyceraldehyde 3-phosphate. D-Fructose 1,6-bisphosphate <=> Glycerone phosphate + D-Glyceraldehyde 3-phosphate (R01068, EC 4.1.2.13). Catalysed by fructose-bisphosphate aldolase, class II: fba (KLP38_02540).
6-Phospho-D-gluconate => 2-Dehydro-3-deoxy-6-phospho-D-gluconate. 6-Phospho-D-gluconate <=> 2-Dehydro-3-deoxy-6-phospho-D-gluconate + H2O (R02036, EC 4.2.1.12). Catalysed by phosphogluconate dehydratase: edd (KLP38_05015), edd (KLP38_22655).
D-Glycerate => 2-Phospho-D-glycerate. D-Glycerate + ATP <=> 2-Phospho-D-glycerate + ADP (R08572, EC 2.7.1.165). Catalysed by glycerate 2-kinase: KLP38_02085, KLP38_16285.
D-Glucono-1,5-lactone => D-Gluconic acid. D-Glucono-1,5-lactone + H2O <=> D-Gluconic acid (R01519, EC 3.1.1.17). Catalysed by gluconolactonase: KLP38_17515.
D-Ribose 1,5-bisphosphate => 5-Phospho-alpha-D-ribose 1-diphosphate. D-Ribose 1,5-bisphosphate + ATP <=> 5-Phospho-alpha-D-ribose 1-diphosphate + ADP (R06836, EC 2.7.4.23). Catalysed by ribose 1,5-bisphosphokinase: phnN (KLP38_03770).

Modules complete in this genome
Pentose phosphate pathway, non-oxidative phase, fructose-6P => ribose-5P (M00007)
